Lactobacillus plantarum strain FlyG7.1.6 (Tjmoutinho/Lactobacillus): Ubiquinone and other terpenoid-quinone biosynthesis
Organism: Lactiplantibacillus plantarum
7 reactions and 8 genes.
The model file names no subsystems; reactions are grouped by the subsystem or pathway that their identifiers have in BiGG, VMH, KEGG or MetaCyc, so a group may be only a fragment of its pathway.

- 2-Oxoglutarate + L-Tyrosine ⇌ L-Glutamate + p-hydroxyphenylpyruvate in the cytosol. L-Tyrosine:2-oxoglutarate aminotransferase (EC 2.6.1.1, 2.6.1.5, 2.6.1.57), encoded by (1590_._618_._peg_._2374 or 1590_._618_._peg_._239 or 1590_._618_._peg_._2573 or 1590_._618_._peg_._2574 or 1590_._618_._peg_._2890 or 1590_._618_._peg_._3410 or 1590_._618_._peg_._3412) or 1590_._618_._peg_._1801.
- S-Adenosyl-L-methionine + 2-Octaprenyl-6-hydroxyphenol → S-Adenosyl-homocysteine + H+ + 2-Octaprenyl-6-methoxyphenol in the cytosol. S-adenosyl-L-methionine:3-(all-trans-octaprenyl)benzene-1,2-diol 2-O-methyltransferase (EC 2.1.1.222), no gene assigned.
- S-Adenosyl-L-methionine + 2-Octaprenyl-6-methoxy-1,4-benzoquinone → S-Adenosyl-homocysteine + H+ + 2-Octaprenyl-3-methyl-6-methoxy-1,4-benzoquinone in the cytosol. rxn03397_c (EC 2.1.1.201), no gene assigned.
- NADPH + O2 + H+ + 2-Octaprenyl-3-methyl-6-methoxy-1,4-benzoquinone → H2O + NADP + 2-Octaprenyl-3-methyl-5-hydroxy-6-methoxy-1,4-benzoquinone in the cytosol. 2-Octaprenyl-3-methyl-6-methoxy-1,4-benzoquinone ,NADPH2:oxygen oxidoreductase (EC 1.14.13.-), no gene assigned.
- S-Adenosyl-L-methionine + 2-Octaprenyl-3-methyl-5-hydroxy-6-methoxy-1,4-benzoquinone → S-Adenosyl-homocysteine + H+ + Ubiquinone-8 in the cytosol. 3-demethylubiquinone-9 3-o-methyltransferase (EC 2.1.1.64), no gene assigned.
- 4-Hydroxybenzoate + Farnesylfarnesylgeraniol → PPi + H+ + 3-Octaprenyl-4-hydroxybenzoate in the cytosol. all-trans-octaprenyl-diphosphate:4-hydroxybenzoate 3-octaprenyltransferase (EC 2.5.1.-, 2.5.1.39), no gene assigned.
- H+ + 3-Octaprenyl-4-hydroxybenzoate → CO2 + 2-Octaprenylphenol in the cytosol. 3-octaprenyl-4-hydroxybenzoate carboxy-lyase (EC 4.1.1.-), no gene assigned.

Genes: 1590_._618_._peg_._2374, 1590_._618_._peg_._239, 1590_._618_._peg_._2573, 1590_._618_._peg_._2574, 1590_._618_._peg_._2890, 1590_._618_._peg_._3410, 1590_._618_._peg_._3412, 1590_._618_._peg_._1801